Cardiolipin Biosynthesis CL(i-14:0/a-13:0/a-15:0/a-21:0)[rac] (PW421422)

Organism: Mus musculus
Category: Metabolic
Propagated by homology from PW364185

Description:
Cardiolipin (CL) is an important component of the inner mitochondrial membrane where it constitutes about 20% of the total lipid composition. It is essential for the optimal function of numerous enzymes that are involved in mitochondrial energy metabolism (Wikipedia). Cardiolipin biosynthesis occurs mainly in the mitochondria, but there also exists an alternative synthesis route for CDP-diacylglycerol that takes place in the endoplasmic reticulum. This second route may supplement this pathway. All membrane-localized enzymes are coloured dark green in the image. First, dihydroxyacetone phosphate (or glycerone phosphate) from glycolysis is used by the cytosolic enzyme glycerol-3-phosphate dehydrogenase [NAD(+)] to synthesize sn-glycerol 3-phosphate. Second, the mitochondrial outer membrane enzyme glycerol-3-phosphate acyltransferase esterifies an acyl-group to the sn-1 position of sn-glycerol 3-phosphate to form 1-acyl-sn-glycerol 3-phosphate (lysophosphatidic acid or LPA). Third, the enzyme 1-acyl-sn-glycerol-3-phosphate acyltransferase converts LPA into phosphatidic acid (PA or 1,2-diacyl-sn-glycerol 3-phosphate) by esterifying an acyl-group to the sn-2 position of the glycerol backbone. PA is then transferred to the inner mitochondrial membrane to continue cardiolipin synthesis. Fourth, magnesium-dependent phosphatidate cytidylyltransferase catalyzes the conversion of PA into CDP-diacylglycerol. Fifth, CDP-diacylglycerol--glycerol-3-phosphate 3-phosphatidyltransferase synthesizes phosphatidylglycerophosphate (PGP). Sixth, phosphatidylglycerophosphatase and protein-tyrosine phosphatase dephosphorylates PGP to form phosphatidylglycerol (PG). Last, cardiolipin synthase catalyzes the synthesis of cardiolipin by transferring a phosphatidyl group from a second CDP-diacylglycerol to PG. It requires a divalent metal cation cofactor.

Reactions among these elements:
1. Dihydroxyacetone phosphate + NADH => Glycerol 3-phosphate + NAD; catalyst: Glycerol-3-phosphate dehydrogenase [NAD(+)], cytoplasmic (Gpd1)
2. Isotetradecanoyl-CoA + Glycerol 3-phosphate => Coenzyme A + LysoPA(i-14:0/0:0); catalyst: Glycerol-3-phosphate acyltransferase
3. LysoPA(i-14:0/0:0) + Anteisotridecanoyl-CoA => PA(i-14:0/a-13:0) + Coenzyme A; catalyst: 1-Acyl-sn-glycerol-3-phosphate acyltransferase epsilon
4. Cytidine triphosphate + PA(i-14:0/a-13:0) => Pyrophosphate + CDP-DG(i-14:0/a-13:0); catalyst: Phosphatidate cytidylyltransferase 2
5. CDP-DG(i-14:0/a-13:0) + Glycerol 3-phosphate => PGP(i-14:0/a-13:0) + Cytidine monophosphate; catalyst: CDP-diacylglycerol--glycerol-3-phosphate 3-phosphatidyltransferase, mitochondrial

Proteins:
Glycerol-3-phosphate dehydrogenase [NAD(+)], cytoplasmic (Gpd1, P13707); Glycerol-3-phosphate dehydrogenase [NAD(+)], cytoplasmic (Gpd1, Q5DTS5); 1-Acyl-sn-glycerol-3-phosphate acyltransferase epsilon (Agpat5, Q9D1E8); 1-acyl-sn-glycerol-3-phosphate acyltransferase epsilon (Agpat5, Q8CGN6); Phosphatidate cytidylyltransferase 2 (Cds2, Q99L43); Phosphatidate cytidylyltransferase 2 (Cds2, Q6NSU1); CDP-diacylglycerol--glycerol-3-phosphate 3-phosphatidyltransferase, mitochondrial (Pgs1, Q8BHF7); CDP-diacylglycerol--glycerol-3-phosphate 3-phosphatidyltransferase, mitochondrial (Pgs1, Q8R4R7); Phosphatidylglycerophosphatase and protein-tyrosine phosphatase 1 (Ptpmt1, Q66GT5); Phosphatidylglycerophosphatase and protein-tyrosine phosphatase 1 (Ptpmt1, Q9D622); Glycerol-3-phosphate acyltransferase; Cardiolipin synthase

Genes in the diagram:
Gpam, Crls1

Metabolites:
Anteisotridecanoyl-CoA; CDP-DG(a-15:0/a-21:0); CDP-DG(i-14:0/a-13:0); Coenzyme A; Cytidine monophosphate; Cytidine triphosphate; Dihydroxyacetone phosphate; Glycerol 3-phosphate; Hydrogen Ion; Isotetradecanoyl-CoA; LysoPA(i-14:0/0:0); NAD; NADH; PA(i-14:0/a-13:0); PG(16:0/16:0); PGP(i-14:0/a-13:0); Phosphate; Pyrophosphate; Water